iCN718 strain model 470.2026: Intracellular source/sink
Organism: Acinetobacter baumannii strain 470.2026
1 reaction.

Boundary reactions, cytosol, enters the system: Acyl carrier protein.